A KEGG organism pathway
Organism: Molossus molossus (Pallas's mastiff bat) (Eukaryotes > Animals > Mammals > Chiroptera)
Derived from the reference map by orthology, which does not show that the pathway is active here.

[Reaction sequence 1]
(1) ADP => dADP. dADP + Thioredoxin disulfide + H2O <=> Thioredoxin + ADP (R02017, EC 1.17.4.1). Catalysed by ribonucleoside-diphosphate reductase subunit M1: RRM1 (118627566); ribonucleoside-diphosphate reductase subunit M2: RRM2 (118630511), RRM2B (118631752).
(2) dADP <=> dATP. ATP + dADP <=> ADP + dATP (R01137, EC 2.7.4.6). Catalysed by nucleoside-diphosphate kinase: 118623628, 118630949, NME6 (118633216), NME2 (118634220), 118634221, NME7 (118637583), NME3 (118641411), NME4 (118642270); adenylate/nucleoside-diphosphate kinase: AK9 (118621672).
(3) New starting compound: GDP => dGDP. dGDP + Thioredoxin disulfide + H2O <=> GDP + Thioredoxin (R02019, EC 1.17.4.1). Catalysed by ribonucleoside-diphosphate reductase subunit M1: RRM1; ribonucleoside-diphosphate reductase subunit M2: RRM2, RRM2B.
(4) dGDP <=> dGTP. ATP + dGDP <=> ADP + dGTP (R01857, EC 2.7.4.6). Catalysed by nucleoside-diphosphate kinase: 118623628, 118630949, NME6, NME2, 118634221, NME7, NME3, NME4; adenylate/nucleoside-diphosphate kinase: AK9.
(5) New starting compound: CDP => dCDP. dCDP + Thioredoxin disulfide + H2O <=> Thioredoxin + CDP (R02024, EC 1.17.4.1). Catalysed by ribonucleoside-diphosphate reductase subunit M1: RRM1; ribonucleoside-diphosphate reductase subunit M2: RRM2, RRM2B.
(6) dCDP <=> dCTP. ATP + dCDP <=> ADP + dCTP (R02326, EC 2.7.4.6). Catalysed by nucleoside-diphosphate kinase: 118623628, 118630949, NME6, NME2, 118634221, NME7, NME3, NME4; adenylate/nucleoside-diphosphate kinase: AK9.
(7) New starting compound: UDP <=> dUDP. dUDP + Thioredoxin disulfide + H2O <=> Thioredoxin + UDP (R02018, EC 1.17.4.1). Catalysed by ribonucleoside-diphosphate reductase subunit M1: RRM1; ribonucleoside-diphosphate reductase subunit M2: RRM2, RRM2B.
(8) dUDP <=> dUTP. ATP + dUDP <=> ADP + dUTP (R02331, EC 2.7.4.6). Catalysed by nucleoside-diphosphate kinase: 118623628, 118630949, NME6, NME2, 118634221, NME7, NME3, NME4; adenylate/nucleoside-diphosphate kinase: AK9.

[Reaction sequence 2]
(1) AMP => IMP. AMP + H2O <=> IMP + Ammonia (R00181, EC 3.5.4.6). Catalysed by AMP deaminase: AMPD3 (118627542), AMPD1 (118637306), AMPD2 (118637534).
(2) IMP => Inosine. IMP + H2O <=> Inosine + Orthophosphate (R01126, EC 3.1.3.5). Catalysed by 5'-nucleotidase: NT5C1A (118626901), NT5C1B (118630752), NT5C2 (118632051), NT5C (118634033), NT5M (118641320); 5'-nucleotidase: NT5E (118621237).
(3) From the substrate of step 1: AMP => Adenosine. AMP + H2O <=> Adenosine + Orthophosphate (R00183, EC 3.1.3.5). Catalysed by 5'-nucleotidase: NT5C1A, NT5C1B, NT5C2, NT5C, NT5M; 5'-nucleotidase: NT5E.
(4) Adenosine => Inosine. Adenosine + H2O <=> Inosine + Ammonia (R01560, EC 3.5.4.4). Catalysed by adenosine deaminase: ADA (118619086); purine-nucleoside/S-methyl-5'-thioadenosine phosphorylase / adenosine deaminase: LACC1 (118622574); adenosine deaminase CECR1: ADA2 (118624193).
(5) Inosine <=> Hypoxanthine. Inosine + Orthophosphate <=> Hypoxanthine + alpha-D-Ribose 1-phosphate (R01863, EC 2.4.2.1). Catalysed by purine-nucleoside phosphorylase: PNP (118616319); purine-nucleoside/S-methyl-5'-thioadenosine phosphorylase / adenosine deaminase: LACC1.
(6) Hypoxanthine => Xanthine. Hypoxanthine + NAD+ + H2O <=> Xanthine + NADH + H+ (R01768, EC 1.17.1.4). Catalysed by xanthine dehydrogenase/oxidase: XDH (118630749). Alternatively: Hypoxanthine + Oxygen + H2O <=> Xanthine + Hydrogen peroxide (R01769, EC 1.17.3.2). Catalysed by xanthine dehydrogenase/oxidase: XDH.
(7) Xanthine => Urate. Xanthine + NAD+ + H2O <=> Urate + NADH + H+ (R02103, EC 1.17.1.4). Catalysed by xanthine dehydrogenase/oxidase: XDH. Alternatively: Xanthine + H2O + Oxygen <=> Urate + Hydrogen peroxide (R02107, EC 1.17.3.2). Catalysed by xanthine dehydrogenase/oxidase: XDH.

[Reaction sequence 3]
(1) UDP <=> dUDP. Reaction R02018 (RRM1, RRM2, RRM2B), as in step 7 of reaction sequence 1.
(2) dUDP <=> dUTP. Reaction R02331 (118623628, 118630949, NME6, NME2, 118634221, NME7, NME3, NME4, AK9), as in step 8 of reaction sequence 1.
(3) dUTP => dUMP. dUTP + H2O <=> dUMP + Diphosphate (R02100, EC 3.6.1.23). Catalysed by dUTP diphosphatase: DUT (118618136).
(4) dUMP => dTMP. dUMP + 5,10-Methylenetetrahydrofolate <=> Dihydrofolate + dTMP (R02101, EC 2.1.1.45). Catalysed by thymidylate synthase: TYMS (118618315).
(5) dTMP => dTDP. ATP + dTMP <=> ADP + dTDP (R02094, EC 2.7.4.9). Catalysed by dTMP kinase: DTYMK (118625701).
(6) dTDP <=> dTTP. ATP + dTDP <=> ADP + dTTP (R02093, EC 2.7.4.6). Catalysed by nucleoside-diphosphate kinase: 118623628, 118630949, NME6, NME2, 118634221, NME7, NME3, NME4; adenylate/nucleoside-diphosphate kinase: AK9.

[Reaction sequence 4]
(1) IMP => N6-(1,2-Dicarboxyethyl)-AMP. GTP + IMP + L-Aspartate <=> GDP + Orthophosphate + N6-(1,2-Dicarboxyethyl)-AMP (R01135, EC 6.3.4.4). Catalysed by adenylosuccinate synthase: ADSS1 (118633832), ADSS2 (118640513).
(2) N6-(1,2-Dicarboxyethyl)-AMP => AMP. N6-(1,2-Dicarboxyethyl)-AMP <=> Fumarate + AMP (R01083, EC 4.3.2.2). Catalysed by adenylosuccinate lyase: ADSL (118624399).
(3) AMP <=> ADP. ATP + AMP <=> 2 ADP (R00127, EC 2.7.4.3). Catalysed by adenylate kinase: AK4 (118626446), AK5 (118626527), AK2 (118626851), AK1 (118629447), AK8 (118629985), 118638410, AK7 (118641809); adenylate kinase: 118617728, AK6 (118641777); adenylate/nucleoside-diphosphate kinase: AK9. Alternatively: Nucleoside triphosphate + AMP <=> NDP + ADP (R00333, EC 2.7.4.10). Catalysed by nucleoside-triphosphate--adenylate kinase: AK3 (118629664), 118642058.
(4) ADP <=> ATP. ATP + NDP <=> ADP + Nucleoside triphosphate (R00331, EC 2.7.4.6). Catalysed by nucleoside-diphosphate kinase: 118623628, 118630949, NME6, NME2, 118634221, NME7, NME3, NME4; adenylate/nucleoside-diphosphate kinase: AK9.

[Reaction sequence 5]
(1) IMP => Xanthosine 5'-phosphate. IMP + NAD+ + H2O <=> Xanthosine 5'-phosphate + NADH + H+ (R01130, EC 1.1.1.205). Catalysed by IMP dehydrogenase: IMPDH1 (118620001), IMPDH2 (118633332).
(2) Xanthosine 5'-phosphate => GMP. ATP + Xanthosine 5'-phosphate + Ammonia <=> AMP + Diphosphate + GMP (R01230, EC 6.3.5.2). Catalysed by GMP synthase (glutamine-hydrolysing): GMPS (118617279). Alternatively: ATP + Xanthosine 5'-phosphate + L-Glutamine + H2O <=> AMP + Diphosphate + GMP + L-Glutamate (R01231, EC 6.3.5.2). Catalysed by GMP synthase (glutamine-hydrolysing): GMPS.
(3) GMP <=> GDP. ATP + GMP <=> ADP + GDP (R00332, EC 2.7.4.8). Catalysed by guanylate kinase: GUK1 (118616122).
(4) GDP <=> GTP. ATP + GDP <=> ADP + GTP (R00330, EC 2.7.4.6). Catalysed by nucleoside-diphosphate kinase: 118623628, 118630949, NME6, NME2, 118634221, NME7, NME3, NME4; adenylate/nucleoside-diphosphate kinase: AK9.

[Reaction sequence 6]
(1) UMP <=> UDP. ATP + UMP <=> ADP + UDP (R00158, EC 2.7.4.14). Catalysed by UMP-CMP kinase: CMPK1 (118627171); UMP-CMP kinase 2, mitochondrial: CMPK2 (118631104).
(2) UDP <=> UTP. ATP + UDP <=> ADP + UTP (R00156, EC 2.7.4.6). Catalysed by nucleoside-diphosphate kinase: 118623628, 118630949, NME6, NME2, 118634221, NME7, NME3, NME4; adenylate/nucleoside-diphosphate kinase: AK9.
(3) UTP => CTP. ATP + UTP + Ammonia <=> ADP + Orthophosphate + CTP (R00571, EC 6.3.4.2). Catalysed by CTP synthase: CTPS1 (118626310), CTPS2 (118635601). Alternatively: ATP + UTP + L-Glutamine + H2O <=> ADP + Orthophosphate + CTP + L-Glutamate (R00573, EC 6.3.4.2). Catalysed by CTP synthase: CTPS1, CTPS2.
(4) CTP <=> CDP. ATP + CDP <=> ADP + CTP (R00570, EC 2.7.4.6). Catalysed by nucleoside-diphosphate kinase: 118623628, 118630949, NME6, NME2, 118634221, NME7, NME3, NME4; adenylate/nucleoside-diphosphate kinase: AK9.

[Reaction sequence 7]
(1) GMP => Guanosine. GMP + H2O <=> Guanosine + Orthophosphate (R01227, EC 3.1.3.5). Catalysed by 5'-nucleotidase: NT5C1A, NT5C1B, NT5C2, NT5C, NT5M; 5'-nucleotidase: NT5E.
(2) Guanosine <=> Guanine. Guanosine + Orthophosphate <=> Guanine + alpha-D-Ribose 1-phosphate (R02147, EC 2.4.2.1). Catalysed by purine-nucleoside phosphorylase: PNP; purine-nucleoside/S-methyl-5'-thioadenosine phosphorylase / adenosine deaminase: LACC1.
(3) Guanine => Xanthine. Guanine + H2O <=> Xanthine + Ammonia (R01676, EC 3.5.4.3). Catalysed by guanine deaminase: GDA (118629708).
(4) Xanthine => Urate. Reaction R02103 (XDH), as in step 7 of reaction sequence 2. Alternatively: Reaction R02107 (XDH), as in step 7 of reaction sequence 2.

[Further reactions]
- ADP => AMP. ADP + H2O <=> AMP + Orthophosphate (R00122, EC 3.6.1.5). Catalysed by apyrase: ENTPD8 (118629536), ENTPD1 (118632449), ENTPD3 (118633202).
- Adenine <=> AMP. AMP + Diphosphate <=> Adenine + 5-Phospho-alpha-D-ribose 1-diphosphate (R00190, EC 2.4.2.7). Catalysed by adenine phosphoribosyltransferase: APRT (118638994).
- Hypoxanthine => IMP. IMP + Diphosphate <=> Hypoxanthine + 5-Phospho-alpha-D-ribose 1-diphosphate (R01132, EC 2.4.2.8). Catalysed by hypoxanthine phosphoribosyltransferase: 118634556, HPRT1 (118635708).
- GDP => GMP. GDP + H2O <=> GMP + Orthophosphate (R00328, EC 3.6.1.5, 3.6.1.6). Catalysed by apyrase: ENTPD8, ENTPD1, ENTPD3; ectonucleoside triphosphate diphosphohydrolase 5/6: ENTPD6 (118618731), ENTPD5 (118629033); soluble calcium-activated nucleotidase 1: CANT1 (118634515); ectonucleoside triphosphate diphosphohydrolase 4: ENTPD4 (118615174).
- GMP => IMP. IMP + Ammonia + NADP+ <=> GMP + NADPH + H+ (R01134, EC 1.7.1.7). Catalysed by GMP reductase: GMPR (118627083), GMPR2 (118627783).
- Deoxyguanosine => dGMP. ATP + Deoxyguanosine <=> ADP + dGMP (R01967, EC 2.7.1.113). Catalysed by deoxycitidine/deoxyadenosine/deoxyguanosine kinase: DCK (118637208); deoxyguanosine kinase: DGUOK (118630920).
- dGMP => Deoxyguanosine. dGMP + H2O <=> Deoxyguanosine + Orthophosphate (R01968, EC 3.1.3.5, 3.1.3.89). Catalysed by 5'-nucleotidase: NT5C1A, NT5C1B, NT5C2, NT5C, NT5M; 5'-deoxynucleotidase: HDDC2 (118621214); 5'-nucleotidase: NT5E.
- Deoxyguanosine <=> Guanine. Deoxyguanosine + Orthophosphate <=> Guanine + 2-Deoxy-D-ribose 1-phosphate (R01969, EC 2.4.2.1). Catalysed by purine-nucleoside phosphorylase: PNP.
- Guanine => GMP. GMP + Diphosphate <=> Guanine + 5-Phospho-alpha-D-ribose 1-diphosphate (R01229, EC 2.4.2.8). Catalysed by hypoxanthine phosphoribosyltransferase: 118634556, HPRT1.
- dGMP <=> dGDP. ATP + dGMP <=> ADP + dGDP (R02090, EC 2.7.4.8). Catalysed by guanylate kinase: GUK1.
- CDP => CMP. CDP + H2O <=> CMP + Orthophosphate (R00514, EC 3.6.1.5). Catalysed by apyrase: ENTPD8, ENTPD1, ENTPD3.
- UMP => Uridine. UMP + H2O <=> Uridine + Orthophosphate (R00963, EC 3.1.3.5). Catalysed by 5'-nucleotidase: NT5C1A, NT5C1B, NT5C2, NT5C, NT5M; 5'-nucleotidase: NT5E.
- Uridine => UMP. ATP + Uridine <=> ADP + UMP (R00964, EC 2.7.1.48). Catalysed by uridine kinase: 118616398, UCKL1 (118618622), UCK1 (118629636), UCK2 (118637016).
- Uridine => UMP. GTP + Uridine <=> GDP + UMP (R00968, EC 2.7.1.48). Catalysed by uridine kinase: 118616398, UCKL1, UCK1, UCK2.
- Uridine <=> Uracil. Uridine + Orthophosphate <=> Uracil + alpha-D-Ribose 1-phosphate (R01876, EC 2.4.2.3). Catalysed by uridine phosphorylase: UPP1 (118620470), UPP2 (118624979).
- CMP => Cytidine. CMP + H2O <=> Cytidine + Orthophosphate (R00511, EC 3.1.3.5, 3.1.3.91). Catalysed by 5'-nucleotidase: NT5C1A, NT5C1B, NT5C2, NT5C, NT5M; 5'-nucleotidase: NT5E; 7-methylguanosine nucleotidase: NT5C3A (118620258), NT5C3B (118634277).
- Cytidine => CMP. ATP + Cytidine <=> ADP + CMP (R00513, EC 2.7.1.48). Catalysed by uridine kinase: 118616398, UCKL1, UCK1, UCK2.
- CMP <=> CDP. ATP + CMP <=> ADP + CDP (R00512, EC 2.7.4.14). Catalysed by UMP-CMP kinase: CMPK1; UMP-CMP kinase 2, mitochondrial: CMPK2.
- Cytidine => CMP. GTP + Cytidine <=> GDP + CMP (R00517, EC 2.7.1.48). Catalysed by uridine kinase: 118616398, UCKL1, UCK1, UCK2.
- Cytidine => Uridine. Cytidine + H2O <=> Uridine + Ammonia (R01878, EC 3.5.4.5). Catalysed by cytidine deaminase: CDA (118626483).
- dCTP => dCMP. dCTP + H2O <=> dCMP + Diphosphate (R01668, EC 3.6.1.12). Catalysed by dCTP diphosphatase: 118642168, DCTPP1 (118642506).
- dCMP => dUMP. dCMP + H2O <=> dUMP + Ammonia (R01663, EC 3.5.4.12). Catalysed by dCMP deaminase: DCTD (118622950).
- dUMP => dUDP. ATP + dUMP <=> ADP + dUDP (R02098, EC 2.7.4.9). Catalysed by dTMP kinase: DTYMK.
- dUMP => Deoxyuridine. dUMP + H2O <=> Deoxyuridine + Orthophosphate (R02102, EC 3.1.3.5, 3.1.3.89). Catalysed by 5'-nucleotidase: NT5C1A, NT5C1B, NT5C2, NT5C, NT5M; 5'-deoxynucleotidase: HDDC2; 5'-nucleotidase: NT5E.
- Deoxyuridine => dUMP. ATP + Deoxyuridine <=> ADP + dUMP (R02099, EC 2.7.1.21). Catalysed by thymidine kinase: TK1 (118634706), TK2 (118638705).
- dCMP => Deoxycytidine. dCMP + H2O <=> Deoxycytidine + Orthophosphate (R01664, EC 3.1.3.5, 3.1.3.89). Catalysed by 5'-nucleotidase: NT5C1A, NT5C1B, NT5C2, NT5C, NT5M; 5'-deoxynucleotidase: HDDC2; 5'-nucleotidase: NT5E.
- Deoxycytidine => dCMP. ATP + Deoxycytidine <=> ADP + dCMP (R01666, EC 2.7.1.74). Catalysed by deoxycitidine/deoxyadenosine/deoxyguanosine kinase: DCK.
- dCMP <=> dCDP. ATP + dCMP <=> ADP + dCDP (R01665, EC 2.7.4.14). Catalysed by UMP-CMP kinase: CMPK1; UMP-CMP kinase 2, mitochondrial: CMPK2.
- Deoxycytidine => Deoxyuridine. Deoxycytidine + H2O <=> Deoxyuridine + Ammonia (R02485, EC 3.5.4.5). Catalysed by cytidine deaminase: CDA.
- dTMP => Thymidine. dTMP + H2O <=> Thymidine + Orthophosphate (R01569, EC 3.1.3.5, 3.1.3.89). Catalysed by 5'-nucleotidase: NT5C1A, NT5C1B, NT5C2, NT5C, NT5M; 5'-deoxynucleotidase: HDDC2; 5'-nucleotidase: NT5E.
- Thymidine => dTMP. ATP + Thymidine <=> ADP + dTMP (R01567, EC 2.7.1.21). Catalysed by thymidine kinase: TK1, TK2.
- Thymidine <=> Thymine. Thymidine + Orthophosphate <=> Thymine + 2-Deoxy-D-ribose 1-phosphate (R01570, EC 2.4.2.4). Catalysed by thymidine phosphorylase: 118641163, 118641195.
- dTDP => dTMP. dTDP + H2O <=> dTMP + Orthophosphate (R02092, EC 3.6.1.5). Catalysed by apyrase: ENTPD8, ENTPD1, ENTPD3.
- dTTP => dTDP. dTTP + H2O <=> dTDP + Orthophosphate (R02095, EC 3.6.1.5). Catalysed by apyrase: ENTPD8, ENTPD1, ENTPD3.
- dTTP => dTMP. dTTP + H2O <=> dTMP + Diphosphate (R11323, EC 3.6.1.9, 3.6.1.-). Catalysed by ectonucleotide pyrophosphatase/phosphodiesterase family member 1/3: ENPP3 (118621088), ENPP1 (118621134); putative bifunctional nucleoside triphosphate pyrophosphatase / methyltransferase: ASMTL (118636416).
- Adenosine <=> AMP. ATP + Adenosine <=> ADP + AMP (R00185, EC 2.7.1.20). Catalysed by adenosine kinase: ADK (118632252).
- Adenosine <=> Adenine. Adenosine + Orthophosphate <=> Adenine + alpha-D-Ribose 1-phosphate (R01561, EC 2.4.2.1). Catalysed by purine-nucleoside phosphorylase: PNP; purine-nucleoside/S-methyl-5'-thioadenosine phosphorylase / adenosine deaminase: LACC1.
- Xanthine => Xanthosine 5'-phosphate. Xanthosine 5'-phosphate + Diphosphate <=> Xanthine + 5-Phospho-alpha-D-ribose 1-diphosphate (R02142, EC 2.4.2.8). Catalysed by hypoxanthine phosphoribosyltransferase: 118634556, HPRT1.
- Xanthosine 5'-phosphate => Xanthosine. Xanthosine 5'-phosphate + H2O <=> Xanthosine + Orthophosphate (R02719, EC 3.1.3.5). Catalysed by 5'-nucleotidase: NT5C1A, NT5C1B, NT5C2, NT5C, NT5M; 5'-nucleotidase: NT5E.
- Xanthosine <=> Xanthine. Xanthosine + Orthophosphate <=> Xanthine + alpha-D-Ribose 1-phosphate (R02297, EC 2.4.2.1). Catalysed by purine-nucleoside phosphorylase: PNP.
- ATP => ADP. ATP + H2O <=> ADP + Orthophosphate (R00086, EC 3.6.1.15, 3.6.1.5, 3.6.1.-). Catalysed by adenosinetriphosphatase: ENTPD2 (118629619); apyrase: ENTPD8, ENTPD1, ENTPD3; nucleoside-triphosphatase: NTPCR (118640720).
- ATP => AMP. ATP + H2O <=> AMP + Diphosphate (R00087, EC 3.6.1.9). Catalysed by ectonucleotide pyrophosphatase/phosphodiesterase family member 1/3: ENPP3, ENPP1.
- GTP => GDP. GTP + H2O <=> GDP + Orthophosphate (R00335, EC 3.6.1.5). Catalysed by apyrase: ENTPD8, ENTPD1, ENTPD3.
- GTP => GMP. GTP + H2O <=> GMP + Diphosphate (R00426, EC 3.6.1.9). Catalysed by ectonucleotide pyrophosphatase/phosphodiesterase family member 1/3: ENPP3, ENPP1.
- UTP => UDP. UTP + H2O <=> UDP + Orthophosphate (R00159, EC 3.6.1.5). Catalysed by apyrase: ENTPD8, ENTPD1, ENTPD3.
- UTP => UMP. UTP + H2O <=> UMP + Diphosphate (R00662, EC 3.6.1.9, 3.6.1.-). Catalysed by ectonucleotide pyrophosphatase/phosphodiesterase family member 1/3: ENPP3, ENPP1; putative bifunctional nucleoside triphosphate pyrophosphatase / methyltransferase: ASMTL.
- CTP => CMP. CTP + H2O <=> CMP + Diphosphate (R00515, EC 3.6.1.9, 3.6.1.-). Catalysed by ectonucleotide pyrophosphatase/phosphodiesterase family member 1/3: ENPP3, ENPP1; putative bifunctional nucleoside triphosphate pyrophosphatase / methyltransferase: ASMTL.
- CTP => CDP. CTP + H2O <=> CDP + Orthophosphate (R00569, EC 3.6.1.5). Catalysed by apyrase: ENTPD8, ENTPD1, ENTPD3.
- XTP => Xanthosine 5'-phosphate. XTP + H2O <=> Xanthosine 5'-phosphate + Diphosphate (R02720, EC 3.6.1.66). Catalysed by XTP/dITP diphosphohydrolase: ITPA (118618977).
- dIDP <=> dITP. ATP + dIDP <=> ADP + dITP (R03530, EC 2.7.4.6). Catalysed by nucleoside-diphosphate kinase: 118623628, 118630949, NME6, NME2, 118634221, NME7, NME3, NME4; adenylate/nucleoside-diphosphate kinase: AK9.
- dITP => 2'-Deoxyinosine 5'-phosphate. dITP + H2O <=> 2'-Deoxyinosine 5'-phosphate + Diphosphate (R03531, EC 3.6.1.66). Catalysed by XTP/dITP diphosphohydrolase: ITPA.
- 2'-Deoxyinosine 5'-phosphate => Deoxyinosine. 2'-Deoxyinosine 5'-phosphate + H2O <=> Deoxyinosine + Orthophosphate (R12958, EC 3.1.3.5, 3.1.3.89). Catalysed by 5'-nucleotidase: NT5C1A, NT5C1B, NT5C2, NT5C, NT5M; 5'-deoxynucleotidase: HDDC2; 5'-nucleotidase: NT5E.
- Deoxyinosine <=> Hypoxanthine. Deoxyinosine + Orthophosphate <=> Hypoxanthine + 2-Deoxy-D-ribose 1-phosphate (R02748, EC 2.4.2.1). Catalysed by purine-nucleoside phosphorylase: PNP.
- dIDP => 2'-Deoxyinosine 5'-phosphate. dIDP + H2O <=> 2'-Deoxyinosine 5'-phosphate + Orthophosphate (R10235, EC 3.6.1.64). Catalysed by U8 snoRNA-decapping enzyme: NUDT16 (118633175).
- ITP => IDP. ITP + H2O <=> IDP + Orthophosphate (R00719, EC 3.6.1.5). Catalysed by apyrase: ENTPD8, ENTPD1, ENTPD3.
- IDP <=> ITP. ATP + IDP <=> ADP + ITP (R00722, EC 2.7.4.6). Catalysed by nucleoside-diphosphate kinase: 118623628, 118630949, NME6, NME2, 118634221, NME7, NME3, NME4; adenylate/nucleoside-diphosphate kinase: AK9.
- IDP => IMP. IDP + H2O <=> IMP + Orthophosphate (R00961, EC 3.6.1.5, 3.6.1.6, 3.6.1.64). Catalysed by apyrase: ENTPD8, ENTPD1, ENTPD3; ectonucleoside triphosphate diphosphohydrolase 5/6: ENTPD6, ENTPD5; soluble calcium-activated nucleotidase 1: CANT1; ectonucleoside triphosphate diphosphohydrolase 4: ENTPD4; U8 snoRNA-decapping enzyme: NUDT16.
- dAMP <=> dADP. ATP + dAMP <=> ADP + dADP (R01547, EC 2.7.4.3). Catalysed by adenylate kinase: AK4, AK5, AK2, AK1, AK8, 118638410, AK7; adenylate kinase: 118617728, AK6; adenylate/nucleoside-diphosphate kinase: AK9.
- dAMP => Deoxyadenosine. dAMP + H2O <=> Deoxyadenosine + Orthophosphate (R02088, EC 3.1.3.5, 3.1.3.89). Catalysed by 5'-nucleotidase: NT5C1A, NT5C1B, NT5C2, NT5C, NT5M; 5'-deoxynucleotidase: HDDC2; 5'-nucleotidase: NT5E.
- Deoxyadenosine => dAMP. ATP + Deoxyadenosine <=> ADP + dAMP (R02089, EC 2.7.1.76). Catalysed by deoxycitidine/deoxyadenosine/deoxyguanosine kinase: DCK.
- Deoxyadenosine => Deoxyinosine. Deoxyadenosine + H2O <=> Deoxyinosine + Ammonia (R02556, EC 3.5.4.4). Catalysed by adenosine deaminase: ADA; adenosine deaminase CECR1: ADA2.
- Deoxyadenosine <=> Adenine. Deoxyadenosine + Orthophosphate <=> Adenine + 2-Deoxy-D-ribose 1-phosphate (R02557, EC 2.4.2.1). Catalysed by purine-nucleoside phosphorylase: PNP.

The pathway described above: Nucleotide metabolism - Molossus molossus (Pallas's mastiff bat)
KEGG pathway mmf01232
Class: Pathway map

[Modules complete in this genome]
- Adenine ribonucleotide biosynthesis, IMP => ADP,ATP (M00049)
- Guanine ribonucleotide biosynthesis, IMP => GDP,GTP (M00050)
- Pyrimidine ribonucleotide biosynthesis, UMP => UDP/UTP,CDP/CTP (M00052)
- Deoxyribonucleotide biosynthesis, ADP/GDP/CDP/UDP => dATP/dGTP/dCTP/dUTP (M00053)
- Pyrimidine deoxyribonucleotide biosynthesis, UDP => dTTP (M00938)
- Guanine ribonucleotide degradation, GMP => Urate (M00959)
- Adenine ribonucleotide degradation, AMP => Urate (M00958)
